Path2Models BMID000000142567: Peptidoglycan biosynthesis
Organism: Candidatus Liberibacter asiaticus str. gxpsy
14 reactions and 10 genes.
The model assigns no subsystems; reactions are grouped by the KEGG pathway of their KEGG reaction, so a group may be only a fragment of its pathway. Arrows are two-way because the pipeline did not curate directions.

1. UDP-N-acetylmuramoyl-L-alanyl-D-glutamyl-meso-2,6-diaminoheptanedioate:D-alanyl-D-alanine ligase(ADP-forming), EC 6.3.2.10, 6.3.2.15
   H(+) + UDP-N-acetylmuramoyl-L-alanyl-D-glutamyl-6-carboxy-L-lysyl-D-alanyl-D-alanine + ADP + phosphate <-> UDP-N-acetylmuramoyl-L-alanyl-D-gamma-glutamyl-meso-2,6-diaminoheptanedioate(4-) + ATP + D-alanyl-D-alanine  (intracellular)
   Genes: WSI_04845

2. D-alanine:D-alanine ligase (ADP-forming), EC 6.3.2.4
   H(+) + D-alanyl-D-alanine + ADP + phosphate <-> 2 D-alanine zwitterion + ATP  (intracellular)
   Genes: WSI_05275

3. UDP-N-acetylmuramoyl-L-alanyl-D-glutamyl-L-lysine:alanyl-D-alanine ligase (ADP-forming), EC 6.3.2.10
   H(+) + ADP + UDP-N-acetyl-alpha-D-muramoyl-L-alanyl-gamma-D-glutamyl-L-lysyl-D-alanyl-D-alanine + phosphate <-> ATP + D-alanyl-D-alanine + UDP-N-acetylmuramoyl-L-alanyl-D-gamma-glutamyl-L-lysine(3-)  (intracellular)
   Genes: WSI_04845

4. UDP-N-acetylmuramoyl-L-alanyl-D-glutamate:(L)-meso-2,6-diaminoheptanedioate gamma-ligase (ADP-forming), EC 6.3.2.13
   H(+) + UDP-N-acetylmuramoyl-L-alanyl-D-gamma-glutamyl-meso-2,6-diaminoheptanedioate(4-) + ADP + phosphate <-> ATP + meso-2,6-diaminopimelic acid dizwitterion + UDP-N-acetylmuramoyl-L-alanyl-D-glutamate(4-)  (intracellular)
   Genes: WSI_04850

5. UDP-N-acetylmuramoyl-L-alanine:D-glutamate ligase(ADP-forming), EC 6.3.2.9
   H(+) + ADP + phosphate + UDP-N-acetylmuramoyl-L-alanyl-D-glutamate(4-) <-> UDP-N-acetylmuramoyl-L-alaninate(3-) + ATP + D-glutamate  (intracellular)
   Genes: WSI_04835

6. UDP-N-acetylmuramate:L-alanine ligase (ADP-forming), EC 6.3.2.8
   H(+) + UDP-N-acetylmuramoyl-L-alaninate(3-) + ADP + phosphate <-> ATP + L-alanine zwitterion + UDP-N-acetyl-alpha-D-muramate  (intracellular)
   Genes: WSI_04820

7. UDP-N-acetylmuramate:NADP+ oxidoreductase, EC 1.1.1.158
   H(+) + NADH(2-) + UDP-N-acetyl-3-O-(1-carboxylatovinyl)-alpha-D-glucosamine <-> UDP-N-acetyl-alpha-D-muramate + NAD(+)  (intracellular)
   Genes: WSI_04815

8. UDP-N-acetylmuramate:NADP+ oxidoreductase, EC 1.1.1.158
   H(+) + UDP-N-acetyl-3-O-(1-carboxylatovinyl)-alpha-D-glucosamine + NADPH <-> NADP(+) + UDP-N-acetyl-alpha-D-muramate  (intracellular)
   Genes: WSI_04815

9. undecaprenyl-diphosphate phosphohydrolase, EC 3.6.1.27
   H2O + Undecaprenyl diphosphate <-> H(+) + ditrans,octacis-undecaprenyl phosphate + phosphate  (intracellular)
   Genes: WSI_02995

10. UDPMurAc(oyl-L-Ala-D-gamma-Glu-L-Lys-D-Ala-D-Ala):undecaprenyl-phosphate phospho-N-acetylmuramoyl-pentapeptide-transferase, EC 2.7.8.13
   undecaprenyldiphosphonato-N-acetylmuramoyl-L-alanyl-D-gamma-glutamyl-L-lysyl-D-alanyl-D-alanine + UMP(2-) <-> UDP-N-acetyl-alpha-D-muramoyl-L-alanyl-gamma-D-glutamyl-L-lysyl-D-alanyl-D-alanine + ditrans,octacis-undecaprenyl phosphate  (intracellular)
   Genes: WSI_04840

11. UDP-N-acetylmuramoyl-L-alanyl-gamma-D-glutamyl-meso-2,6-diaminopimeloyl-D-alanyl-D-alanine:undecaprenyl-phosphate phospho-N-acetylmuramoyl-pentapeptide-transferase, EC 2.7.8.13
   UDP-N-acetylmuramoyl-L-alanyl-D-glutamyl-6-carboxy-L-lysyl-D-alanyl-D-alanine + ditrans,octacis-undecaprenyl phosphate <-> N-acetylmuramoyl-L-alanyl-D-glutamyl-meso-2,6-diaminopimelyl-D-alanyl-D-alanine-diphosphoundecaprenol + UMP(2-)  (intracellular)
   Genes: WSI_04840

12. UDP-N-acetyl-D-glucosamine:undecaprenyl-diphospho-N-acetylmuramoyl-L-alanyl-gamma-D-glutamyl-meso-2,6-diaminopimeloyl-D-alanyl-D-alanine 4-beta-N-acetylglucosaminlytransferase, EC 2.4.1.227
   H(+) + N-acetylmuramoyl-L-alanyl-D-glutamyl-meso-2,6-diaminopimelyl-D-alanyl-D-alanine-diphosphoundecaprenyl-N-acetylglucosamine + UDP <-> N-acetylmuramoyl-L-alanyl-D-glutamyl-meso-2,6-diaminopimelyl-D-alanyl-D-alanine-diphosphoundecaprenol + UDP-N-acetyl-alpha-D-glucosamine(2-)  (intracellular)
   Genes: WSI_04825

13. Phosphoenolpyruvate:UDP-N-acetyl-D-glucosamine 1-carboxyvinyl-transferase, EC 2.5.1.7
   UDP-N-acetyl-alpha-D-glucosamine(2-) + phosphoenolpyruvate <-> UDP-N-acetyl-3-O-(1-carboxylatovinyl)-alpha-D-glucosamine + phosphate  (intracellular)
   Genes: WSI_03965

14. UDP-N-acetyl-D-glucosamine:N-acetyl-alpha-D-muramyl(oyl-L-Ala-gamma-D-Glu-L-Lys-D-Ala-D-Ala)-diphosphoundecaprenol 4-beta-N-acetylglucosaminlytransferase, EC 2.4.1.227
   H(+) + undecaprenyldiphosphonato-N-acetyl-(N-acetylglucosaminyl)muramoyl-L-alanyl-gamma-D-glutamyl-L-lysyl-D-alanyl-D-alanine + UDP <-> undecaprenyldiphosphonato-N-acetylmuramoyl-L-alanyl-D-gamma-glutamyl-L-lysyl-D-alanyl-D-alanine + UDP-N-acetyl-alpha-D-glucosamine(2-)  (intracellular)
   Genes: WSI_04825